One subsystem of 1415775.6 (emmamglass/Bacterial_Pathogens_GENRE_Database), a genome-scale metabolic model of Clostridium baratii str. Sullivan: 4 reactions and 1 gene.
The model file names no subsystems; reactions are grouped by the subsystem or pathway that their identifiers have in BiGG, VMH, KEGG or MetaCyc, so a group may be only a fragment of its pathway.
Gene identifiers with a prefix, such as ops:A8A54_06885, appear to be sequence matches in KEGG and can belong to other species.

1. Glycochenodeoxycholate amidohydrolase, EC 3.5.1.24
   Glycochenodeoxycholate + H2O ⇌ Chenodiol + Glycine  (cytosol)
   Genes: ops:A8A54_06885

2. Glycocholate amidohydrolase, EC 3.5.1.24
   Glycocholate + H2O ⇌ Cholate + Glycine  (cytosol)
   Genes: ops:A8A54_06885

3. Taurocholate amidohydrolase, EC 3.5.1.24
   Taurocholate + H2O ⇌ Taurine + Cholate  (cytosol)
   Genes: ops:A8A54_06885

4. chenodeoxycholoyltaurine amidohydrolase, EC 3.5.1.24, 3.5.1.74
   Taurochenodeoxycholate + H2O ⇌ Taurine + Chenodiol  (cytosol)
   Genes: ops:A8A54_06885

Subsystem: Primary bile acid biosynthesis